enterocyte_VMH_v3 (Anna-cell/mimeco): Alternate Carbon and Nitrogen source, Dipeptide Metabolism
Organism: Homo sapiens
3 reactions and 3 genes.
The model file names no subsystems; reactions are grouped by the subsystem or pathway that their identifiers have in BiGG, VMH, KEGG or MetaCyc, so a group may be only a fragment of its pathway.

1. hydrolysis of glycylycine for uptake
   H2O + Glycyl-glycine <-> 2 Glycine  (cytosol)
   Genes: CNDP1 or CNDP2

2. hydrolysis of glycylphenylalanine, EC 3.4.11.2, 3.4.13
   H2O + Glycylphenylalanine <-> Glycine + L-phenylalanine  (cytosol)

3. hydrolysis of Leucylleucine in the small intestine for cellular uptake, EC 3.4.13
   H2O + Leucylleucine <-> 2 L-leucine  (cytosol)
   Genes: LAP3

Genes: CNDP1, CNDP2, LAP3